One subsystem of Model Exported from COBRA Toolbox (emilpaulitz/PCM), a genome-scale metabolic model of an organism or community that the file does not name: 4 reactions and 13 genes.

- Nicotinamide adenine dinucleotide + Malate <=> Nicotinamide adenine dinucleotide - reduced + Oxaloacetate + H+, proton in the chloroplast. (S)-malate:NAD+ oxidoreductase (EC 1.1.1.37), encoded by IHE45_05G219100 or IHE45_19G024900.
- H2O, water + [FA0705] CoA 2:0 [Acetyl coenzyme A] + Oxaloacetate => Coenzyme A + H+, proton + Citrate in the chloroplast. acetyl-CoA:oxaloacetate C-acetyltransferase (thioester-hydrolysing) (EC 2.3.3.1, 2.3.3.3, 2.3.3.5, 2.3.3.16), encoded by lcl_JAFBII010000005.1_prot_KAH7684355.1_3818.
- Citrate <=> H2O, water + cis-Aconitate in the chloroplast. citrate hydro-lyase (cis-aconitate-forming) (EC 4.2.1.3), encoded by IHE45_02G022400 or IHE45_14G044100 or IHE45_19G003700 or lcl_JAFBII010000002.1_prot_KAH7690070.1_376 or lcl_JAFBII010000014.1_prot_KAH7663293.1_675 or lcl_JAFBII010000019.1_prot_KAH7652241.1_58 or lcl_JAFBII010000019.1_prot_KAH7652242.1_59 or lcl_JAFBII010000019.1_prot_KAH7652243.1_60.
- Nicotinamide adenine dinucleotide + Coenzyme A + alpha-Ketoglutarate, 2-Oxoglutarate => Nicotinamide adenine dinucleotide - reduced + CO2, carbon dioxide + H+, proton + Succinyl-CoA in the chloroplast. 2-oxoglutarate:NAD+ 2-oxidoreductase (CoA-succinylating); (EC 1.2.1.105), encoded by lcl_JAFBII010000006.1_prot_KAH7678635.1_140 or lcl_JAFBII010000019.1_prot_KAH7655105.1_2922. Evidence and GPR from Uniprot or BRENDA

Genes: IHE45_05G219100, IHE45_19G024900, lcl_JAFBII010000005.1_prot_KAH7684355.1_3818, IHE45_02G022400, IHE45_14G044100, IHE45_19G003700, lcl_JAFBII010000002.1_prot_KAH7690070.1_376, lcl_JAFBII010000014.1_prot_KAH7663293.1_675, lcl_JAFBII010000019.1_prot_KAH7652241.1_58, lcl_JAFBII010000019.1_prot_KAH7652242.1_59, lcl_JAFBII010000019.1_prot_KAH7652243.1_60, lcl_JAFBII010000006.1_prot_KAH7678635.1_140, lcl_JAFBII010000019.1_prot_KAH7655105.1_2922

Subsystem: MetaCyc:TCA cycle variation V (plant)